Pathway: Alanine, aspartate and glutamate metabolism - Nitrosomonas sp. Is79A3
KEGG pathway nii00250
Organism: Nitrosomonas sp. Is79A3 (Prokaryotes > Bacteria > Betaproteobacteria > Nitrosomonas)
Projected from a reference pathway through KEGG orthologs, so not all of it need apply to this organism.
Only part of this genome's gene assignments is listed here.
Class: Metabolism > Amino acid metabolism

[Reactions]
* Succinate semialdehyde => Succinate. Succinate semialdehyde + NAD+ + H2O <=> Succinate + NADH + H+ (R00713, EC 1.2.1.16). Catalysed by succinate-semialdehyde dehydrogenase / glutarate-semialdehyde dehydrogenase: Nit79A3_1735.
* Succinate semialdehyde => Succinate. Succinate semialdehyde + NADP+ + H2O <=> Succinate + NADPH + H+ (R00714, EC 1.2.1.16, 1.2.1.79). Catalysed by succinate-semialdehyde dehydrogenase / glutarate-semialdehyde dehydrogenase: Nit79A3_1735.
* L-Glutamate <=> Ammonia + 2-Oxoglutarate. L-Glutamate + NADP+ + H2O <=> 2-Oxoglutarate + Ammonia + NADPH + H+ (R00248, EC 1.4.1.4). Catalysed by glutamate dehydrogenase (NADP+): Nit79A3_3317.
* L-Glutamate => L-Glutamine. ATP + L-Glutamate + Ammonia <=> ADP + Orthophosphate + L-Glutamine (R00253, EC 6.3.1.2). Catalysed by glutamine synthetase: Nit79A3_2365.
* L-Glutamine => Ammonia + L-Glutamate. L-Glutamine + H2O <=> L-Glutamate + Ammonia (R00256, EC 6.3.5.5). Catalysed by carbamoyl-phosphate synthase large subunit: Nit79A3_0621; carbamoyl-phosphate synthase small subunit: Nit79A3_0622.
* L-Glutamine => Carbamoyl phosphate. 2 ATP + L-Glutamine + HCO3- + H2O <=> 2 ADP + Orthophosphate + L-Glutamate + Carbamoyl phosphate (R00575, EC 6.3.5.5). Catalysed by carbamoyl-phosphate synthase large subunit: Nit79A3_0621; carbamoyl-phosphate synthase small subunit: Nit79A3_0622.
* L-Glutamine => D-Glucosamine 6-phosphate. L-Glutamine + D-Fructose 6-phosphate <=> L-Glutamate + D-Glucosamine 6-phosphate (R00768, EC 2.6.1.16). Catalysed by glutamine---fructose-6-phosphate transaminase (isomerizing): Nit79A3_0376.
* L-Glutamine => 5-Phosphoribosylamine. 5-Phosphoribosylamine + Diphosphate + L-Glutamate <=> L-Glutamine + 5-Phospho-alpha-D-ribose 1-diphosphate + H2O (R01072, EC 2.4.2.14). Catalysed by amidophosphoribosyltransferase: Nit79A3_2464.
* L-Alanine <=> Pyruvate. L-Alanine + 2-Oxoglutarate <=> Pyruvate + L-Glutamate (R00258, EC 2.6.1.2). Catalysed by alanine-synthesizing transaminase: Nit79A3_0839.
* Pyruvate => L-Alanine. L-Alanine + NAD+ + H2O <=> Pyruvate + Ammonia + NADH + H+ (R00396, EC 1.4.1.1). Catalysed by alanine dehydrogenase: Nit79A3_1660.
* L-Alanine => Pyruvate. L-Alanine + Glyoxylate <=> Pyruvate + Glycine (R00369, EC 2.6.1.44). Catalysed by alanine-glyoxylate transaminase / serine-glyoxylate transaminase / serine-pyruvate transaminase: Nit79A3_0673.
* L-Aspartate <=> Oxaloacetate. L-Aspartate + 2-Oxoglutarate <=> Oxaloacetate + L-Glutamate (R00355, EC 2.6.1.1). Catalysed by aspartate aminotransferase: Nit79A3_1994.
* L-Aspartate => Oxaloacetate. L-Aspartate + H2O + Oxygen <=> Oxaloacetate + Ammonia + Hydrogen peroxide (R00357, EC 1.4.3.16). Catalysed by L-aspartate oxidase: Nit79A3_1964.
* L-Asparagine => L-Aspartate. L-Asparagine + H2O <=> L-Aspartate + Ammonia (R00485, EC 3.5.1.1). Catalysed by L-asparaginase / beta-aspartyl-peptidase: Nit79A3_2958.
* L-Aspartate => N6-(1,2-Dicarboxyethyl)-AMP. GTP + IMP + L-Aspartate <=> GDP + Orthophosphate + N6-(1,2-Dicarboxyethyl)-AMP (R01135, EC 6.3.4.4). Catalysed by adenylosuccinate synthase: Nit79A3_0802.
* N6-(1,2-Dicarboxyethyl)-AMP => Fumarate. N6-(1,2-Dicarboxyethyl)-AMP <=> Fumarate + AMP (R01083, EC 4.3.2.2). Catalysed by adenylosuccinate lyase: Nit79A3_1753.
* L-Aspartate => N-Carbamoyl-L-aspartate. Carbamoyl phosphate + L-Aspartate <=> Orthophosphate + N-Carbamoyl-L-aspartate (R01397, EC 2.1.3.2). Catalysed by aspartate carbamoyltransferase catalytic subunit: Nit79A3_0571.
* L-Aspartate => N-(L-Arginino)succinate. ATP + L-Citrulline + L-Aspartate <=> AMP + Diphosphate + N-(L-Arginino)succinate (R01954, EC 6.3.4.5). Catalysed by argininosuccinate synthase: Nit79A3_2828.
* N-(L-Arginino)succinate => Fumarate. N-(L-Arginino)succinate <=> Fumarate + L-Arginine (R01086, EC 4.3.2.1). Catalysed by argininosuccinate lyase: Nit79A3_2091.
